AGORA2 Staphylococcus aureus M0646: Glutathione metabolism
Organism: Staphylococcus aureus M0646
6 reactions and 4 genes.

1. (5-Glutamyl)-peptide:amino-acid 5-glutamyltransferase, EC 2.3.2.2
   L-3-Cyanoalanine + L-glutamate + H+ <=> gamma-Glutamyl-beta-cyanoalanine + H2O  (cytosol)
   Genes: B709_RS10275

2. (5-Glutamyl)-peptide:amino-acid 5-glutamyltransferase, EC 2.3.2.2
   L-3-Cyanoalanine + L-glutamate + 2 H+ => gamma-Glutamyl-3-aminopropiononitrile + CO2 + H2O  (cytosol)
   Genes: B709_RS10275

3. Alanyl Aminopeptidase (Cys-Gly), EC 3.4.11.1, 3.4.11.2, 3.4.11.23, 3.4.13.-, 3.4.13.18
   L-cysteinylglycine + H2O => L-cysteine + Glycine  (cytosol)
   Genes: B709_RS05375 or B709_RS13690 or B709_RS17180

4. Gamma-Glutamylcysteine Synthetase, EC 6.3.2.2
   ATP + L-cysteine + L-glutamate => ADP + gamma-L-Glutamyl-L-cysteine + H+ + phosphate  (cytosol)

5. Glutathione Synthetase, EC 6.3.2.3
   ATP + gamma-L-Glutamyl-L-cysteine + Glycine => ADP + Reduced glutathione + H+ + phosphate  (cytosol)

6. Gamma-glutamyltransferase, EC 2.3.2.2
   L-cysteinylglycine + L-glutamate => Reduced glutathione + H2O  (cytosol)
   Genes: B709_RS10275

Genes: B709_RS10275, B709_RS05375, B709_RS13690, B709_RS17180